Path2Models BMID000000142410: C5-Branched dibasic acid metabolism
Organism: Corynebacterium glutamicum (strain ATCC 13032 / K051)
5 reactions and 7 genes.
The model assigns no subsystems; reactions are grouped by the KEGG pathway of their KEGG reaction, so a group may be only a fragment of its pathway. Arrows are two-way because the pipeline did not curate directions.

reaction | equation | compartment | EC | gene rule | PMID
MNXR15483_i: R03898 | H2O + citraconate(2-) <=> D-erythro-3-methylmalate(2-) | intracellular | 4.2.1.35 | WA5_1262 or WA5_1263 | -
MNXR14719_i: (2R,3S)-3-methylmalate:NAD+ oxidoreductase | NADH(2-) + CO(2) + 2-oxobutanoate <=> D-erythro-3-methylmalate(2-) + NAD(+) | intracellular | 1.1.1.85, 1.1.1.n5 | WA5_1237 | -
MNXR7636_i: (R)-2-Methylmalate hydro-lyase | H2O + citraconate(2-) <=> D-citramalate(2-) | intracellular | 4.2.1.35 | WA5_1262 or WA5_1263 | -
MNXR392_i: pyruvate:pyruvate acetaldehydetransferase (decarboxylating) | H(+) + 2 pyruvate <=> CO(2) + 2-acetyllactate | intracellular | 2.2.1.6, 4.1.3.18 | WA5_1222 or WA5_1223 | -
MNXR3139_i: Itaconate:CoA ligase (ADP-forming) | CoA + itaconate(2-) + ATP <=> itaconyl-CoA(5-) + ADP + phosphate | intracellular | 6.2.1.5 | WA5_2476 or WA5_2477 | -